One subsystem of EMBL GEMs Burkholderia cepacia ATCC 25416 UCB 717, a genome-scale metabolic model of Burkholderia cepacia ATCC 25416 UCB 717: 10 reactions and 8 genes.
The model file names no subsystems; reactions are grouped by the subsystem or pathway that their identifiers have in BiGG, VMH, KEGG or MetaCyc, so a group may be only a fragment of its pathway.

1. Allantoinase, EC 3.5.2.5
   Allantoin + H2O => Allantoate + H+  (cytosol)
   Genes: puuE

2. Cyanate aminohydrolase, EC 4.2.1.104
   Cyanate + 3 H+ + Bicarbonate => 2 CO2 + Ammonium  (cytosol)
   Genes: cynS

3. GLYCL 2, EC 2.1.2.10
   CO2 + 5,10-Methylenetetrahydrofolate + NADH + Ammonium => Glycine + NAD+ + 5,6,7,8-Tetrahydrofolate  (cytosol)
   Genes: WP_027788672.1

4. Carboxylic acid dissociation
   CO2 + H2O <=> Carbonic acid  (cytosol)
   Genes: WP_027786862.1

5. Nitrate reductase (Menaquinol-8) (periplasm), EC 1.7.99.4
   Menaquinol 8 [cytosol] + Nitrate [periplasm] => Menaquinone 8 [cytosol] + H2O [periplasm] + Nitrite [periplasm]

6. Nitric oxide dioxygenase, EC 1.14.12.17
   NADH + 2 Nitric oxide + 2 O2 => H+ + NAD+ + 2 Nitrate  (cytosol)
   Genes: WP_027788324.1

7. Ferredoxin-nitrate reductase, EC 1.7.7.2
   2 H+ + Nitrate + 2 Reduced ferredoxin => H2O + Nitrite + 2 Oxidized ferredoxin  (cytosol)
   Genes: WP_027791809.1

8. Nitric oxide dioxygenase, EC 1.14.12.17
   NADPH + 2 Nitric oxide + 2 O2 => H+ + NADP+ + 2 Nitrate  (cytosol)
   Genes: WP_027788324.1

9. Tyramine:oxygen oxidoreductase(deaminating)(flavin-containing) (periplasm), EC 1.4.99.4
   H2O + O2 + Tyramine => 4-Hydroxyphenylacetaldehyde + Hydrogen peroxide + Ammonium  (periplasm)

10. Ureidoglycolate hydrolase, EC 3.5.3.19
   2 H+ + H2O + (-)-Ureidoglycolate => CO2 + Glyoxylate + 2 Ammonium  (cytosol)
   Genes: BURCE16_RS10700 or WP_027788247.1

Genes: puuE, cynS, WP_027788672.1, WP_027786862.1, WP_027791809.1, WP_027788324.1, BURCE16_RS10700, WP_027788247.1

Subsystem: Nitrogen metabolism